Starch and sucrose metabolism in Mesoplasma florum L1
Subsystem of KBase model GCF_000008305.1, a genome-scale metabolic model of Mesoplasma florum L1. It holds 3 reactions and 5 genes.
The model file names no subsystems; reactions are grouped by the subsystem or pathway that their identifiers have in BiGG, VMH, KEGG or MetaCyc, so a group may be only a fragment of its pathway.

reaction | equation | compartment | EC | gene rule | PMID
rxn00020_c0: cellobiose glucohydrolase | H2O + CELB → 2 beta-D-Glucose | cytosol | 3.2.1.21 | MFL_RS02255 and MFL_RS00055 and MFL_RS01640 and MFL_RS03290 | -
rxn00606_c0: alpha,alpha-Trehalose-6-phosphate phosphoglucohydrolase | H2O + Trehalose 6-phosphate ⇌ D-Glucose + D-glucose-6-phosphate | cytosol | 3.2.1.122, 3.2.1.93 | MFL_RS02650 | -
rxn00222_c0: cellobiose glucohydrolase | H2O + CELB → 2 D-Glucose | cytosol | 3.2.1.21, 3.2.1.74 | MFL_RS02255 and MFL_RS00055 and MFL_RS01640 and MFL_RS03290 | -